A KEGG organism pathway
Organism: Moraxella catarrhalis BBH18 (Prokaryotes > Bacteria > other Gammaproteobacteria > Moraxella)
Genes are placed on KEGG's reference pathway by orthology. The organism may not use every step.

[Reactions]
di-trans,poly-cis-Undecaprenyl diphosphate => di-trans,poly-cis-Undecaprenyl phosphate. di-trans,poly-cis-Undecaprenyl diphosphate + H2O <=> di-trans,poly-cis-Undecaprenyl phosphate + Orthophosphate (R05627, EC 3.6.1.27). Catalysed by undecaprenyl-diphosphatase: uppP (MCR_1340).

The pathway described above: Teichoic acid biosynthesis - Moraxella catarrhalis BBH18
KEGG pathway mct00552
Class: Metabolism > Glycan biosynthesis and metabolism
